One subsystem of AGORA2 Streptococcus dysgalactiae subsp equisimilis AC 2713, a genome-scale metabolic model of Streptococcus dysgalactiae subsp equisimilis AC 2713, version 2.01: 4 reactions and 6 genes.

1. 3-Ethylmalate glyoxylate-lyase (CoA-butanoylating)
   3-Ethylmalate + CoA + H+ ⇌ Butanoyl-CoA + glyoxylate + H2O  (cytosol)
   Genes: I6H74_RS08175 [WP_003060407.1]

2. Glycerate Kinase, EC 2.7.1.165, 2.7.1.31
   ATP + D-glycerate → D-Glycerate 2-phosphate + ADP + H+  (cytosol)
   Genes: SDSE_RS15545

3. hydroxypyruvate isomerase, EC 5.3.1.22
   3-hydroxypyruvate ⇌ 2-Hydroxy-3-oxopropanoate  (cytosol)
   Genes: lacB [WP_003052284.1]

4. Phosphoglycolate Phosphatase, EC 3.1.3.18
   2-phosphonatoglycolate(3-) + H2O → glycolate + phosphate  (cytosol)
   Genes: SDSE_RS21155 or WP_015058173.1 or I6H74_RS10620 [WP_015057333.1]

Subsystem: Glyoxylate and dicarboxylate metabolism